One subsystem of SRR9222105.asm1 (Gibbons-Lab/2021_microbiome_course_data), a genome-scale metabolic model of an organism or community that the file does not name: 3 reactions and 5 genes.
The model file names no subsystems; reactions are grouped by the subsystem or pathway that their identifiers have in BiGG, VMH, KEGG or MetaCyc, so a group may be only a fragment of its pathway.

1. Glycerate kinase, EC 2.7.1.31
   ATP + (R)-Glycerate → 3-Phospho-D-glycerate + ADP + H+  (cytosol)
   Genes: k141_61_11 or k141_61_148

2. Glycolate dehydrogenase (NAD), EC 1.1.1.26, 1.1.1.29, 1.1.1.79
   Glyoxylate + H+ + NADH → Glycolate + NAD+  (cytosol)
   Genes: k141_30_1 or k141_49_21 or k141_56_75

3. Glycolate dehydrogenase (NADP), EC 1.1.1.79
   Glyoxylate + H+ + NADPH → Glycolate + NADP+  (cytosol)
   Genes: k141_49_21 or k141_56_75

Subsystem: Glyoxylate Metabolism